One subsystem of GCA_013009555.1 (dienerlab/2026_strain_course), a genome-scale metabolic model of an organism or community that the file does not name: 17 reactions and 6 genes.

1. ATP diphosphohydrolase (phosphate-forming), EC 3.6.1.5
   2 H2O + ATP => 3 H+ + 2 Phosphate + AMP  (cytosol)
   Genes: CP046176_1_3762

2. ATP phosphohydrolase (protein-secreting), EC 7.1.2.2
   H2O + ATP => H+ + Phosphate + ADP  (cytosol)
   Genes: CP046176_1_1831 or CP046176_1_2532 or CP046176_1_2521 or CP046176_1_3762

3. ADP phosphohydrolase, EC 3.6.1.5
   H2O + ADP => 2 H+ + Phosphate + AMP  (cytosol)
   Genes: CP046176_1_3762

4. UDP phosphohydrolase, EC 3.6.1.5
   H2O + UDP => 2 H+ + Phosphate + UMP  (cytosol)
   Genes: CP046176_1_3762

5. UTP phosphohydrolase, EC 3.6.1.5
   H2O + UTP => H+ + Phosphate + UDP  (cytosol)
   Genes: CP046176_1_3762

6. GDP phosphohydrolase, EC 3.6.1.5
   H2O + GDP => 2 H+ + Phosphate + GMP  (cytosol)
   Genes: CP046176_1_3762

7. GTP phosphohydrolase (vesicle-releasing), EC 3.6.1.5
   H2O + GTP => H+ + Phosphate + GDP  (cytosol)
   Genes: CP046176_1_3762

8. UTP:ammonia ligase(ADP-forming), EC 6.3.4.2
   ATP + NH3 + UTP => 2 H+ + Phosphate + ADP + CTP  (cytosol)
   Genes: CP046176_1_2365

9. CTP phosphohydrolase, EC 3.6.1.5
   H2O + CTP => H+ + Phosphate + CDP  (cytosol)
   Genes: CP046176_1_3762

10. CDP phosphohydrolase, EC 3.6.1.5
   H2O + CDP => 2 H+ + Phosphate + CMP  (cytosol)
   Genes: CP046176_1_3762

11. UTP:L-glutamine amido-ligase (ADP-forming), EC 6.3.4.2
   H2O + ATP + L-Glutamine + UTP => 2 H+ + Phosphate + ADP + L-Glutamate + CTP  (cytosol)
   Genes: CP046176_1_2365

12. ITP phosphohydrolase, EC 3.6.1.5
   H2O + ITP => H+ + Phosphate + IDP  (cytosol)
   Genes: CP046176_1_3762

13. IDP phosphohydrolase, EC 3.6.1.5
   H2O + IDP => 2 H+ + Phosphate + IMP  (cytosol)
   Genes: CP046176_1_3762

14. dTTP nucleotidohydrolase, EC 3.6.1.5
   H2O + TTP => H+ + Phosphate + dTDP  (cytosol)
   Genes: CP046176_1_3762

15. dTDP phosphohydrolase, EC 3.6.1.5
   H2O + dTDP => 2 H+ + Phosphate + dTMP  (cytosol)
   Genes: CP046176_1_3762

16. ATP diphosphohydrolase (phosphate-forming), EC 3.6.1.5
   2 H2O + UTP => 3 H+ + 2 Phosphate + UMP  (cytosol)
   Genes: CP046176_1_3762

17. rxn13771, EC 3.6.1.54
   2 H+ + 2 NADH + O2 => 2 H2O + 2 NAD  (cytosol)
   Genes: CP046176_1_3753 or CP046176_1_3762

Genes: CP046176_1_3762, CP046176_1_1831, CP046176_1_2532, CP046176_1_2521, CP046176_1_2365, CP046176_1_3753

Subsystem: UTP and CTP dephosphorylation II